Phosphatidylcholine Biosynthesis PC(16:0/18:0) (SMP0014308, PW015179)

Organism: Homo sapiens
Category: Metabolite Pathway / Metabolic

Description:
Phosphatidylcholines (PC) are a class of phospholipids that incorporate a phosphocholine headgroup into a diacylglycerol backbone. They are the most abundant phospholipid in eukaryotic cell membranes and has both structural and signalling roles. In eukaryotes, there exist two phosphatidylcholine biosynthesis pathways: the Kennedy pathway and the methylation pathway. The Kennedy pathway begins with the direct phosphorylation of free choline into phosphocholine followed by conversion into CDP-choline and subsequently phosphatidylcholine. It is the major synthesis route in animals. The methylation pathway involves the 3 successive methylations of phosphatidylethanolamine to form phosphatidylcholine. The first reaction of the Kennedy pathway involves the cytosol-localized enzyme choline/ethanolamine kinase catalyzing the conversion of choline into phosphocholine. Second, choline-phosphate cytidylyltransferase, localized to the endoplasmic reticulum membrane, catalyzes the conversion of phosphocholine to CDP-choline. Last, choline/ethanolaminephosphotransferase catalyzes phosphatidylcholine biosynthesis from CDP-choline. It requires either magnesium or manganese ions as cofactors. A parallel Kennedy pathway forms phosphatidylethanolamine from ethanolamine - the only difference being a different enzyme, ethanolamine-phosphate cytidylyltransferase, catalyzing the second step. Phosphatidylethanolamine is also synthesized from phosphatidylserine in the mitochondrial membrane by phosphatidylserine decarboxylase. Phosphatidylethanolamine funnels into the methylation pathway in which phosphatidylethanolamine N-methyltransferase (PEMT) then catalyzes three sequential N-methylation steps to convert phosphatidylethanolamine to phosphatidylcholine. PEMT uses S-adenosyl-L-methionine as a methyl donor.

Proteins:
Phosphatidylethanolamine N-methyltransferase (PEMT, Q9UBM1); Phosphatidylserine decarboxylase proenzyme (PISD, Q9UG56); Ethanolamine-phosphate cytidylyltransferase (PCYT2, Q99447); Choline/ethanolaminephosphotransferase 1 (CEPT1, Q9Y6K0); Choline kinase alpha (CHKA, P35790); Choline-phosphate cytidylyltransferase A (PCYT1A, P49585)

Metabolites:
Adenosine diphosphate; Adenosine triphosphate; CDP-Choline; CDP-Ethanolamine; Carbon dioxide; Choline; Cytidine monophosphate; Cytidine triphosphate; DG(16:0/18:0/0:0); Ethanolamine; Hydrogen Ion; O-Phosphoethanolamine; PC(16:0/18:0); PE(16:0/18:0); PE-NMe(16:0/18:0); PE-NMe2(16:0/18:0); PS(16:0/18:0); Phosphorylcholine; Pyrophosphate; S-Adenosylhomocysteine; S-Adenosylmethionine

Reactions and transport:
1. PS(16:0/18:0) => PE(16:0/18:0) + Carbon dioxide; catalysed by Phosphatidylserine decarboxylase proenzyme (PISD)
2. PE(16:0/18:0) + S-Adenosylmethionine => S-Adenosylhomocysteine + PE-NMe(16:0/18:0); catalysed by Phosphatidylethanolamine N-methyltransferase (PEMT)
3. PE-NMe(16:0/18:0) + S-Adenosylmethionine => S-Adenosylhomocysteine + PE-NMe2(16:0/18:0); catalysed by Phosphatidylethanolamine N-methyltransferase (PEMT); EC 2.1.1.71
4. PE-NMe2(16:0/18:0) + S-Adenosylmethionine => S-Adenosylhomocysteine + PC(16:0/18:0); catalysed by Phosphatidylethanolamine N-methyltransferase (PEMT); EC 2.1.1.71
5. Ethanolamine + Adenosine triphosphate => Adenosine diphosphate + Hydrogen Ion + O-Phosphoethanolamine; catalysed by Choline kinase alpha (CHKA); EC 2.7.1.82
6. Cytidine triphosphate + O-Phosphoethanolamine => CDP-Ethanolamine + Pyrophosphate; catalysed by Ethanolamine-phosphate cytidylyltransferase (PCYT2); EC 2.7.7.14
7. CDP-Ethanolamine + DG(16:0/18:0/0:0) => Cytidine monophosphate + PE(16:0/18:0); catalysed by Choline/ethanolaminephosphotransferase 1 (CEPT1)
8. Choline + Adenosine triphosphate => Adenosine diphosphate + Phosphorylcholine; catalysed by Choline kinase alpha (CHKA)
9. Cytidine triphosphate + Phosphorylcholine => CDP-Choline + Pyrophosphate; catalysed by Choline-phosphate cytidylyltransferase A (PCYT1A); EC 2.7.7.15
10. CDP-Choline + DG(16:0/18:0/0:0) => Cytidine monophosphate + Hydrogen Ion + PC(16:0/18:0); catalysed by Choline/ethanolaminephosphotransferase 1 (CEPT1)

References:
PMID 19915674, PMID 22791820, PMID 10893425, PMID 24387990, PMID 24387991, PMID 7918629, PMID 9083101, PMID 14702039